Gut microbiome atlas model msp_0225: Chloroalkane and chloroalkene degradation
Organism: Alistipes obesi (metagenomic species pangenome msp_0225)
6 reactions.
The model file names no subsystems; reactions are grouped by the subsystem or pathway that their identifiers have in BiGG, VMH, KEGG or MetaCyc, so a group may be only a fragment of its pathway.

1. rxn03552, EC 1.2.1.3
   H2O + 3-Chloroallyl aldehyde => 3 H+ + trans-3-Chloroacrylic acid  (cytosol)

2. 1,2-Dichloroethane halidohydrolase (rxn03596), EC 3.8.1.5
   H2O + Dutch liquid <=> H+ + Cl- + 2-Chloroethanol  (cytosol)

3. trans-1,3-Dichloropropene chlorohydrolase (rxn03668), EC 3.8.1.5
   H2O + trans-1,3-Dichloropropene <=> H+ + Cl- + trans-3-Chloro-2-propene-1-ol  (cytosol)

4. cis-1,3-Dichloropropene chlorohydrolase (rxn03669), EC 3.8.1.5
   H2O + cis-1,3-Dichloropropene <=> H+ + Cl- + cis-3-Chloro-2-propene-1-ol  (cytosol)

5. Chloroacetaldehyde:NAD+ oxidoreductase (rxn03598), EC 1.2.1.3
   H2O + NAD + 2-Chloroethanal => NADH + 2 H+ + Chloroacetic acid  (cytosol)

6. rxn06890, EC 1.2.1.3
   H2O + cis-3-Chloroallyl aldehyde => 3 H+ + cis-3-Chloroacrylic acid  (cytosol)